One subsystem of BTH_iAH991_w_gprs_copy (wbryant/incognito), a genome-scale metabolic model of Bacteroides thetaiotaomicron VPI-5482: 19 reactions and 34 genes.
The model file names no subsystems; reactions are grouped by the subsystem or pathway that their identifiers have in BiGG, VMH, KEGG or MetaCyc, so a group may be only a fragment of its pathway.

1. enolase, EC 4.2.1.11
   D-Glycerate 2-phosphate ⇌ H2O + Phosphoenolpyruvate  (cytoplasm)
   Genes: BT_4572

2. pyruvate kinase, EC 2.7.1.40
   H+ + ADP + Phosphoenolpyruvate → pyruvate + ATP(4-)  (cytoplasm)
   Genes: BT_2841

3. hexokinase (D-glucose:ATP), EC 2.7.1.1, 2.7.1.2
   ATP(4-) + D-Glucose → H+ + ADP + D-Glucose 6-phosphate  (cytoplasm)
   Genes: BT_2430 or BT_2493 or BT_4654

4. glucose-6-phosphate isomerase, EC 5.3.1.9
   D-Glucose 6-phosphate ⇌ D-Fructose 6-phosphate  (cytoplasm)
   Genes: BT_2124

5. beta-D-Glucose 6-phosphate ketol-isomerase, EC 5.3.1.9
   beta-D-glucose 6-phosphate ⇌ D-Fructose 6-phosphate  (cytoplasm)
   Genes: BT_2124

6. phosphofructokinase, EC 2.7.1.11
   ATP(4-) + D-Fructose 6-phosphate → H+ + ADP + D-Fructose 1,6-bisphosphate  (cytoplasm)
   Genes: BT_1102 or BT_2062 or BT_3356

7. fructose-bisphosphate aldolase, EC 4.1.2.13
   D-Fructose 1,6-bisphosphate ⇌ Dihydroxyacetone phosphate + Glyceraldehyde 3-phosphate  (cytoplasm)
   Genes: BT_1106 or BT_1659 or BT_1691

8. triose-phosphate isomerase, EC 5.3.1.1
   Dihydroxyacetone phosphate ⇌ Glyceraldehyde 3-phosphate  (cytoplasm)
   Genes: BT_3929

9. glyceraldehyde-3-phosphate dehydrogenase, EC 1.2.1.12, 1.2.1.59
   phosphate + NAD+ + Glyceraldehyde 3-phosphate ⇌ H+ + NADH + 3-Phospho-D-glyceroyl phosphate  (cytoplasm)
   Genes: BT_4263

10. phosphoglycerate kinase, EC 2.7.2.3
   ATP(4-) + 3-Phospho-D-glycerate ⇌ ADP + 3-Phospho-D-glyceroyl phosphate  (cytoplasm)
   Genes: BT_1672

11. fructose-bisphosphatase, EC 3.1.3.11
   H2O + D-Fructose 1,6-bisphosphate → phosphate + D-Fructose 6-phosphate  (cytoplasm)
   Genes: BT_1228

12. Pyrophosphate--fructose 6-phosphate 1-phosphotransferase, beta subunit (EC 2.7.1.90)
   Diphosphate + D-Fructose 6-phosphate → H+ + phosphate + D-Fructose 1,6-bisphosphate  (cytoplasm)
   Genes: BT_0307

13. ATPD-glucose 6-phosphotransferase
   ATP(4-) + beta D-glucose → H+ + ADP + beta-D-glucose 6-phosphate  (cytoplasm)
   Genes: BT_2430 or BT_2493 or BT_4654

14. phosphoglucomutase
   beta D-Glucose 1-phosphate ⇌ beta-D-glucose 6-phosphate  (cytoplasm)
   Genes: BT_2127

15. L-lactate dehydrogenase, EC 1.1.1.27
   NAD+ + L-Lactate ⇌ H+ + pyruvate + NADH  (cytoplasm)
   Genes: BT_4455 and BT_4456 and BT_4457

16. aldose 1-epimerase (glucose), reversible
   beta D-glucose ⇌ D-Glucose  (cytoplasm)
   Genes: BT_0372 or BT_0356 or BT_2849 or BT_3529 or BT_3532

17. glycine-cleavage complex, EC 1.8.1.4
   NAD+ + Dihydrolipolprotein → H+ + NADH + Lipoylprotein  (cytoplasm)
   Genes: BT_2519 or BT_3186 or (BT_1147 and BT_2519)

18. glycogen phosphorylase
   phosphate + Glycogen → D-Glucose 1-phosphate  (cytoplasm)
   Genes: BT_1100 or BT_1293

19. phosphoglycerate mutase, EC 5.4.2.1, 5.4.2.11, 5.4.2.12
   D-Glycerate 2-phosphate ⇌ 3-Phospho-D-glycerate  (cytoplasm)
   Genes: BT_1105 or BT_1660 or BT_3419

Genes: BT_4572, BT_1106, BT_1659, BT_1691, BT_1228, BT_2124, BT_0372, BT_0356, BT_2849, BT_3529, BT_3532, BT_4263, BT_2519, BT_3186, BT_1147, BT_1100, BT_1293, BT_2430, BT_2493, BT_4654, BT_4455, BT_4456, BT_4457, BT_1102, BT_2062, BT_3356, BT_0307, BT_1672, BT_1105, BT_1660, BT_3419, BT_2127, BT_2841, BT_3929

Subsystem: Glycolysis / Gluconeogenesis